Pathway: Metabolic pathways - Sphingomonas naphthae (part 2 of 8)
KEGG pathway snap01100
Organism: Sphingomonas naphthae (Prokaryotes > Bacteria > Alphaproteobacteria > Sphingomonas)
The steps and any description are KEGG's general ones. This genome's genes are matched to them by orthology.

## Histidine biosynthesis, PRPP => histidine (module M00026, complete in this genome)
Step 5: N-(5'-Phospho-D-1'-ribulosylformimino)-5-amino-1-(5''-phospho-D-ribosyl)-4-imidazolecarboxamide <=> D-erythro-1-(Imidazol-4-yl)glycerol 3-phosphate. N-(5'-Phospho-D-1'-ribulosylformimino)-5-amino-1-(5''-phospho-D-ribosyl)-4-imidazolecarboxamide + L-Glutamine <=> D-erythro-1-(Imidazol-4-yl)glycerol 3-phosphate + 1-(5'-Phosphoribosyl)-5-amino-4-imidazolecarboxamide + L-Glutamate (R04558, EC 4.3.2.10). Catalysed by imidazole glycerol-phosphate synthase subunit HisF: hisF (PQ455_14110); imidazole glycerol-phosphate synthase subunit HisH: hisH (PQ455_14120).
Step 6: D-erythro-1-(Imidazol-4-yl)glycerol 3-phosphate <=> 3-(Imidazol-4-yl)-2-oxopropyl phosphate. D-erythro-1-(Imidazol-4-yl)glycerol 3-phosphate <=> 3-(Imidazol-4-yl)-2-oxopropyl phosphate + H2O (R03457, EC 4.2.1.19). Catalysed by imidazoleglycerol-phosphate dehydratase: hisB (PQ455_14125).
Step 7: 3-(Imidazol-4-yl)-2-oxopropyl phosphate <=> L-Histidinol phosphate. L-Histidinol phosphate + 2-Oxoglutarate <=> 3-(Imidazol-4-yl)-2-oxopropyl phosphate + L-Glutamate (R03243, EC 2.6.1.9). Catalysed by histidinol-phosphate aminotransferase: PQ455_00070, PQ455_00860, hisC (PQ455_01015).
Step 8: L-Histidinol phosphate <=> L-Histidinol. L-Histidinol phosphate + H2O <=> L-Histidinol + Orthophosphate (R03013, EC 3.1.3.15). Catalysed by histidinol-phosphatase: hisN (PQ455_15290).
Step 9: L-Histidinol <=> L-Histidinal. L-Histidinol + NAD+ <=> L-Histidinal + NADH + H+ (R03012, EC 1.1.1.23). Catalysed by histidinol dehydrogenase: hisD (PQ455_01095).
Step 10: L-Histidinal <=> L-Histidine. L-Histidinal + H2O + NAD+ <=> L-Histidine + NADH + H+ (R01163, EC 1.1.1.23). Catalysed by histidinol dehydrogenase: hisD.

## Glycolysis (Embden-Meyerhof pathway), glucose => pyruvate (module M00001, complete in this genome)
Step 1: alpha-D-Glucose <=> alpha-D-Glucose 6-phosphate. ATP + alpha-D-Glucose <=> ADP + alpha-D-Glucose 6-phosphate (R01786, EC 2.7.1.2). Catalysed by glucokinase: glk (PQ455_12370).
Step 2: alpha-D-Glucose 6-phosphate <=> D-Fructose 6-phosphate (R13199, EC 5.3.1.9). Catalysed by glucose-6-phosphate isomerase: pgi (PQ455_06785).
Step 3: D-Fructose 6-phosphate <=> D-Fructose 1,6-bisphosphate. ATP + D-Fructose 6-phosphate <=> ADP + D-Fructose 1,6-bisphosphate (R00756, EC 2.7.1.11). Catalysed by ATP-dependent phosphofructokinase / diphosphate-dependent phosphofructokinase: PQ455_01050.
Step 4: D-Fructose 1,6-bisphosphate <=> Glycerone phosphate + D-Glyceraldehyde 3-phosphate (R01068, EC 4.1.2.13). Catalysed by fructose-bisphosphate aldolase, class I: PQ455_06260.
Step 5: Glycerone phosphate <=> D-Glyceraldehyde 3-phosphate. D-Glyceraldehyde 3-phosphate <=> Glycerone phosphate (R01015, EC 5.3.1.1). Catalysed by triosephosphate isomerase (TIM): tpiA (PQ455_06880).
Step 6: D-Glyceraldehyde 3-phosphate <=> 3-Phospho-D-glyceroyl phosphate. D-Glyceraldehyde 3-phosphate + Orthophosphate + NAD+ <=> 3-Phospho-D-glyceroyl phosphate + NADH + H+ (R01061, EC 1.2.1.12). Catalysed by glyceraldehyde 3-phosphate dehydrogenase (phosphorylating): gap (PQ455_06240).
Step 7: 3-Phospho-D-glyceroyl phosphate <=> 3-Phospho-D-glycerate. ATP + 3-Phospho-D-glycerate <=> ADP + 3-Phospho-D-glyceroyl phosphate (R01512, EC 2.7.2.3). Catalysed by phosphoglycerate kinase: PQ455_06250.
Step 8: 3-Phospho-D-glycerate <=> 2-Phospho-D-glycerate. 2-Phospho-D-glycerate <=> 3-Phospho-D-glycerate (R01518, EC 5.4.2.11). Catalysed by 2,3-bisphosphoglycerate-dependent phosphoglycerate mutase: gpmA (PQ455_17765); 2,3-bisphosphoglycerate-dependent phosphoglycerate mutase: PQ455_08255.
Step 9: 2-Phospho-D-glycerate <=> Phosphoenolpyruvate. 2-Phospho-D-glycerate <=> Phosphoenolpyruvate + H2O (R00658, EC 4.2.1.11). Catalysed by enolase 1/2/3: eno (PQ455_18530).
Step 10: Phosphoenolpyruvate <=> Pyruvate. ATP + Pyruvate <=> ADP + Phosphoenolpyruvate (R00200, EC 2.7.1.40). Catalysed by pyruvate kinase: pyk (PQ455_13085).

## Lysine biosynthesis, succinyl-DAP pathway, aspartate => lysine (module M00016, complete in this genome)
Step 1: L-Aspartate <=> 4-Phospho-L-aspartate. ATP + L-Aspartate <=> ADP + 4-Phospho-L-aspartate (R00480, EC 2.7.2.4). Catalysed by aspartate kinase: PQ455_08280.
Step 2: 4-Phospho-L-aspartate <=> L-Aspartate 4-semialdehyde. L-Aspartate 4-semialdehyde + Orthophosphate + NADP+ <=> 4-Phospho-L-aspartate + NADPH + H+ (R02291, EC 1.2.1.11). Catalysed by aspartate-semialdehyde dehydrogenase: PQ455_05220.
Step 3: L-Aspartate 4-semialdehyde <=> (2S,4S)-4-Hydroxy-2,3,4,5-tetrahydrodipicolinate. L-Aspartate 4-semialdehyde + Pyruvate <=> (2S,4S)-4-Hydroxy-2,3,4,5-tetrahydrodipicolinate + H2O (R10147, EC 4.3.3.7). Catalysed by 4-hydroxy-tetrahydrodipicolinate synthase: dapA (PQ455_06600).
Step 4: (2S,4S)-4-Hydroxy-2,3,4,5-tetrahydrodipicolinate <=> 2,3,4,5-Tetrahydrodipicolinate. 2,3,4,5-Tetrahydrodipicolinate + NAD+ + H2O <=> (2S,4S)-4-Hydroxy-2,3,4,5-tetrahydrodipicolinate + NADH + H+ (R04198, EC 1.17.1.8). Catalysed by 4-hydroxy-tetrahydrodipicolinate reductase: dapB (PQ455_05555). Alternatively: 2,3,4,5-Tetrahydrodipicolinate + NADP+ + H2O <=> (2S,4S)-4-Hydroxy-2,3,4,5-tetrahydrodipicolinate + NADPH + H+ (R04199, EC 1.17.1.8). Catalysed by 4-hydroxy-tetrahydrodipicolinate reductase: dapB.
Step 5: 2,3,4,5-Tetrahydrodipicolinate <=> N-Succinyl-2-L-amino-6-oxoheptanedioate. Succinyl-CoA + 2,3,4,5-Tetrahydrodipicolinate + H2O <=> CoA + N-Succinyl-2-L-amino-6-oxoheptanedioate (R04365, EC 2.3.1.117). Catalysed by 2,3,4,5-tetrahydropyridine-2,6-dicarboxylate N-succinyltransferase: dapD (PQ455_00505).
Step 6: N-Succinyl-2-L-amino-6-oxoheptanedioate <=> N-Succinyl-LL-2,6-diaminoheptanedioate. N-Succinyl-LL-2,6-diaminoheptanedioate + 2-Oxoglutarate <=> N-Succinyl-2-L-amino-6-oxoheptanedioate + L-Glutamate (R04475, EC 2.6.1.17). Catalysed by acetylornithine/N-succinyldiaminopimelate aminotransferase: PQ455_11945; N-succinyldiaminopimelate aminotransferase: PQ455_09745.
Step 7: N-Succinyl-LL-2,6-diaminoheptanedioate <=> LL-2,6-Diaminoheptanedioate. N-Succinyl-LL-2,6-diaminoheptanedioate + H2O <=> Succinate + LL-2,6-Diaminoheptanedioate (R02734, EC 3.5.1.18). Catalysed by succinyl-diaminopimelate desuccinylase: dapE (PQ455_17220).
Step 8: LL-2,6-Diaminoheptanedioate <=> meso-2,6-Diaminoheptanedioate (R02735, EC 5.1.1.7). Catalysed by diaminopimelate epimerase: dapF (PQ455_03595).
Step 9: meso-2,6-Diaminoheptanedioate <=> L-Lysine. meso-2,6-Diaminoheptanedioate <=> L-Lysine + CO2 (R00451, EC 4.1.1.20). Catalysed by diaminopimelate decarboxylase: lysA (PQ455_00535).

## Cobalamin biosynthesis, cobyrinate a,c-diamide => cobalamin (module M00122, complete in this genome)
Step 1: Cob(II)yrinate a,c diamide <=> Adenosyl cobyrinate a,c diamide. 2 ATP + 2 Cob(II)yrinate a,c diamide + [Reduced NADPH---hemoprotein reductase] <=> 2 Triphosphate + 2 Adenosyl cobyrinate a,c diamide + [Oxidized NADPH---hemoprotein reductase] (R12184, EC 2.5.1.17). Catalysed by cob(I)alamin adenosyltransferase: PQ455_17280; cob(I)alamin adenosyltransferase: cobO (PQ455_03220).
Step 2: Adenosyl cobyrinate a,c diamide <=> Adenosyl cobyrinate hexaamide. Adenosyl cobyrinate a,c diamide + 4 L-Glutamine + 4 ATP + 4 H2O <=> Adenosyl cobyrinate hexaamide + 4 L-Glutamate + 4 Orthophosphate + 4 ADP (R05225, EC 6.3.5.10). Catalysed by adenosylcobyric acid synthase: PQ455_07200.
Step 3: Adenosyl cobyrinate hexaamide <=> Adenosyl cobinamide. ATP + Adenosyl cobyrinate hexaamide + (R)-1-Aminopropan-2-ol <=> ADP + Orthophosphate + Adenosyl cobinamide (R07302, EC 6.3.1.10). Catalysed by cobalamin biosynthesis protein CobC: PQ455_11985; adenosylcobinamide-phosphate synthase: cbiB (PQ455_11990).
Step 4: Adenosyl cobinamide <=> Adenosyl cobinamide phosphate. Adenosyl cobinamide + ATP <=> Adenosyl cobinamide phosphate + ADP (R05221, EC 2.7.1.156). Catalysed by adenosylcobinamide kinase / adenosylcobinamide-phosphate guanylyltransferase: cobU (PQ455_10605). Alternatively: Adenosyl cobinamide + GTP <=> Adenosyl cobinamide phosphate + GDP (R06558, EC 2.7.1.156). Catalysed by adenosylcobinamide kinase / adenosylcobinamide-phosphate guanylyltransferase: cobU.
- Alternative to steps 3-4: Adenosyl cobyrinate hexaamide <=> Adenosyl cobinamide phosphate. Adenosyl cobyrinate hexaamide + D-1-Aminopropan-2-ol O-phosphate + ATP <=> Adenosyl cobinamide phosphate + ADP + Orthophosphate (R06529, EC 6.3.1.10). Catalysed by cobalamin biosynthesis protein CobC: PQ455_11985; adenosylcobinamide-phosphate synthase: cbiB.
Step 5: Adenosyl cobinamide phosphate <=> Adenosine-GDP-cobinamide. Adenosyl cobinamide phosphate + GTP <=> Adenosine-GDP-cobinamide + Diphosphate (R05222, EC 2.7.7.62). Catalysed by adenosylcobinamide kinase / adenosylcobinamide-phosphate guanylyltransferase: cobU.
Step 6: New starting compound: Dimethylbenzimidazole <=> N1-(5-Phospho-alpha-D-ribosyl)-5,6-dimethylbenzimidazole. Nicotinate D-ribonucleotide + Dimethylbenzimidazole <=> Nicotinate + N1-(5-Phospho-alpha-D-ribosyl)-5,6-dimethylbenzimidazole + H+ (R04148, EC 2.4.2.21). Catalysed by nicotinate-nucleotide--dimethylbenzimidazole phosphoribosyltransferase: cobT (PQ455_12005).
Step 7: N1-(5-Phospho-alpha-D-ribosyl)-5,6-dimethylbenzimidazole <=> alpha-Ribazole. N1-(5-Phospho-alpha-D-ribosyl)-5,6-dimethylbenzimidazole + H2O <=> alpha-Ribazole + Orthophosphate (R04594, EC 3.1.3.73). Catalysed by alpha-ribazole phosphatase: PQ455_12000.
Step 8: Adenosine-GDP-cobinamide + alpha-Ribazole <=> Cobamide coenzyme. Cobamide coenzyme + GMP <=> Adenosine-GDP-cobinamide + alpha-Ribazole (R05223, EC 2.7.8.26). Catalysed by adenosylcobinamide-GDP ribazoletransferase: PQ455_11995.

## Deoxyribonucleotide biosynthesis, ADP/GDP/CDP/UDP => dATP/dGTP/dCTP/dUTP (module M00053, complete in this genome)
Step 1: ADP <=> dADP. dADP + Thioredoxin disulfide + H2O <=> Thioredoxin + ADP (R02017, EC 1.17.4.1). Catalysed by ribonucleoside-diphosphate reductase alpha chain: PQ455_07965; ribonucleoside-diphosphate reductase beta chain: PQ455_07945.
Step 2: dADP <=> dATP. ATP + dADP <=> ADP + dATP (R01137, EC 2.7.4.6). Catalysed by nucleoside-diphosphate kinase: ndk (PQ455_08350).
Step 3: New starting compound: GDP <=> dGDP. dGDP + Thioredoxin disulfide + H2O <=> GDP + Thioredoxin (R02019, EC 1.17.4.1). Catalysed by ribonucleoside-diphosphate reductase alpha chain: PQ455_07965; ribonucleoside-diphosphate reductase beta chain: PQ455_07945.
Step 4: dGDP <=> dGTP. ATP + dGDP <=> ADP + dGTP (R01857, EC 2.7.4.6). Catalysed by nucleoside-diphosphate kinase: ndk.
Step 5: New starting compound: CDP <=> dCDP. dCDP + Thioredoxin disulfide + H2O <=> Thioredoxin + CDP (R02024, EC 1.17.4.1). Catalysed by ribonucleoside-diphosphate reductase alpha chain: PQ455_07965; ribonucleoside-diphosphate reductase beta chain: PQ455_07945.
Step 6: dCDP <=> dCTP. ATP + dCDP <=> ADP + dCTP (R02326, EC 2.7.4.6). Catalysed by nucleoside-diphosphate kinase: ndk.
Step 7: New starting compound: UDP <=> dUDP. dUDP + Thioredoxin disulfide + H2O <=> Thioredoxin + UDP (R02018, EC 1.17.4.1). Catalysed by ribonucleoside-diphosphate reductase alpha chain: PQ455_07965; ribonucleoside-diphosphate reductase beta chain: PQ455_07945.
Step 8: dUDP <=> dUTP. ATP + dUDP <=> ADP + dUTP (R02331, EC 2.7.4.6). Catalysed by nucleoside-diphosphate kinase: ndk.

## Gluconeogenesis, oxaloacetate => fructose-6P (module M00003, complete in this genome)
Step 1: Oxaloacetate <=> Phosphoenolpyruvate. ATP + Oxaloacetate <=> ADP + Phosphoenolpyruvate + CO2 (R00341, EC 4.1.1.49). Catalysed by phosphoenolpyruvate carboxykinase (ATP): PQ455_09820.
Step 2: Phosphoenolpyruvate <=> 2-Phospho-D-glycerate. Reaction R00658 (eno), as in step 9 of module M00001.
Step 3: 2-Phospho-D-glycerate <=> 3-Phospho-D-glycerate. Reaction R01518 (gpmA, PQ455_08255), as in step 8 of module M00001.
Step 4: 3-Phospho-D-glycerate <=> 3-Phospho-D-glyceroyl phosphate. Reaction R01512 (PQ455_06250), as in step 7 of module M00001.
Step 5: 3-Phospho-D-glyceroyl phosphate <=> D-Glyceraldehyde 3-phosphate. Reaction R01061 (gap), as in step 6 of module M00001.
Step 6: D-Glyceraldehyde 3-phosphate <=> Glycerone phosphate. Reaction R01015 (tpiA), as in step 5 of module M00001.
Step 7: Glycerone phosphate + D-Glyceraldehyde 3-phosphate <=> D-Fructose 1,6-bisphosphate. Reaction R01068 (PQ455_06260), as in step 4 of module M00001.
Step 8: D-Fructose 1,6-bisphosphate <=> D-Fructose 6-phosphate. D-Fructose 1,6-bisphosphate + H2O <=> D-Fructose 6-phosphate + Orthophosphate (R00762, EC 3.1.3.11). Catalysed by fructose-1,6-bisphosphatase II / sedoheptulose-1,7-bisphosphatase: glpX (PQ455_17835).

## Benzoate degradation, benzoate => catechol / methylbenzoate => methylcatechol (module M00551, complete in this genome)
Step 1: Benzoate <=> (1R,6S)-1,6-Dihydroxycyclohexa-2,4-diene-1-carboxylate. Benzoate + NADH + H+ + Oxygen <=> (1R,6S)-1,6-Dihydroxycyclohexa-2,4-diene-1-carboxylate + NAD+ (R05621, EC 1.14.12.10). Catalysed by benzoate/toluate 1,2-dioxygenase subunit alpha: PQ455_02550, PQ455_03745; benzoate/toluate 1,2-dioxygenase subunit beta: benB (PQ455_02555), PQ455_03740; benzoate/toluate 1,2-dioxygenase reductase component: benC (PQ455_02560).
Step 2: (1R,6S)-1,6-Dihydroxycyclohexa-2,4-diene-1-carboxylate <=> Catechol. (1R,6S)-1,6-Dihydroxycyclohexa-2,4-diene-1-carboxylate + NAD+ <=> Catechol + NADH + CO2 + H+ (R00813, EC 1.3.1.25). Catalysed by dihydroxycyclohexadiene carboxylate dehydrogenase: benD (PQ455_02565).
Step 3: New starting compound: Toluate <=> cis-1,2-Dihydroxy-4-methylcyclohexa-3,5-diene-1-carboxylate. Toluate + Oxygen + NADH + H+ <=> cis-1,2-Dihydroxy-4-methylcyclohexa-3,5-diene-1-carboxylate + NAD+ (R05290, EC 1.14.12.-). Catalysed by benzoate/toluate 1,2-dioxygenase subunit alpha: PQ455_02550, PQ455_03745; benzoate/toluate 1,2-dioxygenase subunit beta: benB, PQ455_03740; benzoate/toluate 1,2-dioxygenase reductase component: benC.
Step 4: cis-1,2-Dihydroxy-4-methylcyclohexa-3,5-diene-1-carboxylate <=> 4-Methylcatechol. cis-1,2-Dihydroxy-4-methylcyclohexa-3,5-diene-1-carboxylate + NAD+ <=> 4-Methylcatechol + CO2 + NADH + H+ (R05292, EC 1.3.1.67). Catalysed by dihydroxycyclohexadiene carboxylate dehydrogenase: benD.
Step 5: New starting compound: o-Toluate <=> 1,2-Dihydroxy-6-methylcyclohexa-3,5-dienecarboxylate. o-Toluate + Oxygen + NADH + H+ <=> 1,2-Dihydroxy-6-methylcyclohexa-3,5-dienecarboxylate + NAD+ (R05428, EC 1.14.12.-). Catalysed by benzoate/toluate 1,2-dioxygenase subunit alpha: PQ455_02550, PQ455_03745; benzoate/toluate 1,2-dioxygenase subunit beta: benB, PQ455_03740; benzoate/toluate 1,2-dioxygenase reductase component: benC.
Step 6: 1,2-Dihydroxy-6-methylcyclohexa-3,5-dienecarboxylate <=> 2,3-Dihydroxytoluene. 1,2-Dihydroxy-6-methylcyclohexa-3,5-dienecarboxylate + NAD+ <=> 2,3-Dihydroxytoluene + NADH + CO2 + H+ (R05314, EC 1.3.1.68). Catalysed by dihydroxycyclohexadiene carboxylate dehydrogenase: benD.
Step 7: New starting compound: m-Methylbenzoate <=> 1,6-Dihydroxy-5-methylcyclohexa-2,4-dienecarboxylate. m-Methylbenzoate + NADH + Oxygen + H+ <=> 1,6-Dihydroxy-5-methylcyclohexa-2,4-dienecarboxylate + NAD+ (R05665, EC 1.14.12.-). Catalysed by benzoate/toluate 1,2-dioxygenase subunit alpha: PQ455_02550, PQ455_03745; benzoate/toluate 1,2-dioxygenase subunit beta: benB, PQ455_03740; benzoate/toluate 1,2-dioxygenase reductase component: benC.
Step 8: 1,6-Dihydroxy-5-methylcyclohexa-2,4-dienecarboxylate <=> 2,3-Dihydroxytoluene. 1,6-Dihydroxy-5-methylcyclohexa-2,4-dienecarboxylate + NAD+ <=> 2,3-Dihydroxytoluene + CO2 + NADH + H+ (R05309, EC 1.3.1.-). Catalysed by dihydroxycyclohexadiene carboxylate dehydrogenase: benD.

## Shikimate pathway, phosphoenolpyruvate + erythrose-4P => chorismate (module M00022, complete in this genome)
Step 1: Phosphoenolpyruvate + D-Erythrose 4-phosphate <=> 2-Dehydro-3-deoxy-D-arabino-heptonate 7-phosphate. Phosphoenolpyruvate + D-Erythrose 4-phosphate + H2O <=> 2-Dehydro-3-deoxy-D-arabino-heptonate 7-phosphate + Orthophosphate (R01826, EC 2.5.1.54). Catalysed by 3-deoxy-7-phosphoheptulonate synthase: PQ455_09075.
Step 2: 2-Dehydro-3-deoxy-D-arabino-heptonate 7-phosphate <=> 3-Dehydroquinate. 2-Dehydro-3-deoxy-D-arabino-heptonate 7-phosphate <=> 3-Dehydroquinate + Orthophosphate (R03083, EC 4.2.3.4). Catalysed by 3-dehydroquinate synthase: aroB (PQ455_11595).
Step 3: 3-Dehydroquinate <=> 3-Dehydroshikimate. 3-Dehydroquinate <=> 3-Dehydroshikimate + H2O (R03084, EC 4.2.1.10). Catalysed by 3-dehydroquinate dehydratase II: aroQ (PQ455_09875), aroQ (PQ455_14655).
Step 4: 3-Dehydroshikimate <=> Shikimate. Shikimate + NADP+ <=> 3-Dehydroshikimate + NADPH + H+ (R02413, EC 1.1.1.25). Catalysed by shikimate dehydrogenase: aroE (PQ455_16960).
Step 5: Shikimate <=> Shikimate 3-phosphate. ATP + Shikimate <=> ADP + Shikimate 3-phosphate (R02412, EC 2.7.1.71). Catalysed by shikimate kinase: PQ455_11590.
Step 6: Shikimate 3-phosphate <=> 5-O-(1-Carboxyvinyl)-3-phosphoshikimate. Phosphoenolpyruvate + Shikimate 3-phosphate <=> Orthophosphate + 5-O-(1-Carboxyvinyl)-3-phosphoshikimate (R03460, EC 2.5.1.19). Catalysed by 3-phosphoshikimate 1-carboxyvinyltransferase: aroA (PQ455_06145).
Step 7: 5-O-(1-Carboxyvinyl)-3-phosphoshikimate <=> Chorismate. 5-O-(1-Carboxyvinyl)-3-phosphoshikimate <=> Chorismate + Orthophosphate (R01714, EC 4.2.3.5). Catalysed by chorismate synthase: aroC (PQ455_18255).

## UDP-MurNAc biosynthesis, Fru-6P => UDP-MurNAc (module M00995, complete in this genome)
Step 1: D-Fructose 6-phosphate <=> D-Glucosamine 6-phosphate. L-Glutamine + D-Fructose 6-phosphate <=> L-Glutamate + D-Glucosamine 6-phosphate (R00768, EC 2.6.1.16). Catalysed by glutamine---fructose-6-phosphate transaminase (isomerizing): glmS (PQ455_05690).
Step 2: D-Glucosamine 6-phosphate <=> alpha-D-Glucosamine 1-phosphate. alpha-D-Glucosamine 1-phosphate <=> D-Glucosamine 6-phosphate (R02060, EC 5.4.2.10). Catalysed by phosphoglucosamine mutase: glmM (PQ455_02450).
Step 3: alpha-D-Glucosamine 1-phosphate <=> N-Acetyl-alpha-D-glucosamine 1-phosphate. Acetyl-CoA + alpha-D-Glucosamine 1-phosphate <=> CoA + N-Acetyl-alpha-D-glucosamine 1-phosphate (R05332, EC 2.3.1.157). Catalysed by bifunctional UDP-N-acetylglucosamine pyrophosphorylase / glucosamine-1-phosphate N-acetyltransferase: glmU (PQ455_05675).
Step 4: N-Acetyl-alpha-D-glucosamine 1-phosphate <=> UDP-N-acetyl-alpha-D-glucosamine. UTP + N-Acetyl-alpha-D-glucosamine 1-phosphate <=> Diphosphate + UDP-N-acetyl-alpha-D-glucosamine (R00416, EC 2.7.7.23). Catalysed by bifunctional UDP-N-acetylglucosamine pyrophosphorylase / glucosamine-1-phosphate N-acetyltransferase: glmU.
Step 5: UDP-N-acetyl-alpha-D-glucosamine <=> UDP-N-acetyl-3-(1-carboxyvinyl)-D-glucosamine. Phosphoenolpyruvate + UDP-N-acetyl-alpha-D-glucosamine <=> UDP-N-acetyl-3-(1-carboxyvinyl)-D-glucosamine + Orthophosphate (R00660, EC 2.5.1.7). Catalysed by UDP-N-acetylglucosamine 1-carboxyvinyltransferase: murA (PQ455_10295).
Step 6: UDP-N-acetyl-3-(1-carboxyvinyl)-D-glucosamine <=> UDP-N-acetylmuramate. UDP-N-acetylmuramate + NAD+ <=> UDP-N-acetyl-3-(1-carboxyvinyl)-D-glucosamine + NADH + H+ (R03191, EC 1.3.1.98). Catalysed by UDP-N-acetylmuramate dehydrogenase: murB (PQ455_01920). Alternatively: UDP-N-acetylmuramate + NADP+ <=> UDP-N-acetyl-3-(1-carboxyvinyl)-D-glucosamine + NADPH + H+ (R03192, EC 1.3.1.98). Catalysed by UDP-N-acetylmuramate dehydrogenase: murB.

## Tryptophan biosynthesis, chorismate => tryptophan (module M00023, complete in this genome)
Step 1: Chorismate <=> Anthranilate. Chorismate + Ammonia <=> Anthranilate + Pyruvate + H2O (R00985, EC 4.1.3.27). Catalysed by anthranilate synthase component I: trpE (PQ455_06870); anthranilate synthase component II: PQ455_08800. Alternatively: Chorismate + L-Glutamine <=> Anthranilate + Pyruvate + L-Glutamate (R00986, EC 4.1.3.27). Catalysed by anthranilate synthase component I: trpE; anthranilate synthase component II: PQ455_08800.
Step 2: Anthranilate <=> N-(5-Phospho-D-ribosyl)anthranilate. N-(5-Phospho-D-ribosyl)anthranilate + Diphosphate <=> Anthranilate + 5-Phospho-alpha-D-ribose 1-diphosphate (R01073, EC 2.4.2.18). Catalysed by anthranilate phosphoribosyltransferase: trpD (PQ455_08805).
Step 3: N-(5-Phospho-D-ribosyl)anthranilate <=> 1-(2-Carboxyphenylamino)-1-deoxy-D-ribulose 5-phosphate (R03509, EC 5.3.1.24). Catalysed by phosphoribosylanthranilate isomerase: PQ455_08740.
Step 4: 1-(2-Carboxyphenylamino)-1-deoxy-D-ribulose 5-phosphate <=> Indoleglycerol phosphate. 1-(2-Carboxyphenylamino)-1-deoxy-D-ribulose 5-phosphate <=> Indoleglycerol phosphate + CO2 + H2O (R03508, EC 4.1.1.48). Catalysed by indole-3-glycerol phosphate synthase: trpC (PQ455_08810).
Step 5: Indoleglycerol phosphate <=> L-Tryptophan. L-Serine + Indoleglycerol phosphate <=> L-Tryptophan + D-Glyceraldehyde 3-phosphate + H2O (R02722, EC 4.2.1.20). Catalysed by tryptophan synthase alpha chain: trpA (PQ455_08750); tryptophan synthase beta chain: trpB (PQ455_08745).

## Ornithine biosynthesis, glutamate => ornithine (module M00028, complete in this genome)
Step 1: L-Glutamate <=> N-Acetyl-L-glutamate. Acetyl-CoA + L-Glutamate <=> CoA + N-Acetyl-L-glutamate (R00259, EC 2.3.1.1). Catalysed by glutamate N-acetyltransferase / amino-acid N-acetyltransferase: argJ (PQ455_08075).
Step 2: N-Acetyl-L-glutamate <=> N-Acetyl-L-glutamate 5-phosphate. ATP + N-Acetyl-L-glutamate <=> ADP + N-Acetyl-L-glutamate 5-phosphate (R02649, EC 2.7.2.8). Catalysed by acetylglutamate kinase: argB (PQ455_16275).
Step 3: N-Acetyl-L-glutamate 5-phosphate <=> N-Acetyl-L-glutamate 5-semialdehyde. N-Acetyl-L-glutamate 5-semialdehyde + Orthophosphate + NADP+ <=> N-Acetyl-L-glutamate 5-phosphate + NADPH + H+ (R03443, EC 1.2.1.38). Catalysed by N-acetyl-gamma-glutamyl-phosphate reductase: argC (PQ455_05170).
Step 4: N-Acetyl-L-glutamate 5-semialdehyde <=> N-Acetylornithine. N-Acetylornithine + 2-Oxoglutarate <=> N-Acetyl-L-glutamate 5-semialdehyde + L-Glutamate (R02283, EC 2.6.1.11). Catalysed by acetylornithine/N-succinyldiaminopimelate aminotransferase: PQ455_11945.
Step 5: N-Acetylornithine <=> L-Ornithine. N-Acetylornithine + H2O <=> Acetate + L-Ornithine (R00669, EC 3.5.1.16). Catalysed by acetylornithine deacetylase: argE (PQ455_15800). Alternatively: N-Acetylornithine + L-Glutamate <=> L-Ornithine + N-Acetyl-L-glutamate (R02282, EC 2.3.1.35). Catalysed by glutamate N-acetyltransferase / amino-acid N-acetyltransferase: argJ.

## Glyoxylate cycle (module M00012, complete in this genome)
Step 1: Acetyl-CoA + Oxaloacetate <=> Citrate. Reaction R00351 (PQ455_09015), as in step 1 of module M00009.
Step 2: Citrate <=> cis-Aconitate. Reaction R01325 (acnA, PQ455_16050), as in step 2 of module M00009.
Step 3: cis-Aconitate <=> Isocitrate. Reaction R01900 (acnA, PQ455_16050), as in step 2 of module M00009.
Step 4: Isocitrate <=> Glyoxylate. Isocitrate <=> Succinate + Glyoxylate (R00479, EC 4.1.3.1). Catalysed by isocitrate/methylisocitrate lyase: PQ455_05725.
Step 5: Acetyl-CoA + Glyoxylate <=> (S)-Malate. (S)-Malate + CoA <=> Acetyl-CoA + H2O + Glyoxylate (R00472, EC 2.3.3.9). Catalysed by malate synthase: PQ455_06170.
Step 6: (S)-Malate <=> Oxaloacetate. Reaction R00342 (mdh), as in step 10 of module M00009.

## Threonine biosynthesis, aspartate => homoserine => threonine (module M00018, complete in this genome)
Step 1: L-Aspartate <=> 4-Phospho-L-aspartate. Reaction R00480 (PQ455_08280), as in step 1 of module M00016.
Step 2: 4-Phospho-L-aspartate <=> L-Aspartate 4-semialdehyde. Reaction R02291 (PQ455_05220), as in step 2 of module M00016.
Step 3: L-Aspartate 4-semialdehyde <=> L-Homoserine. L-Homoserine + NAD+ <=> L-Aspartate 4-semialdehyde + NADH + H+ (R01773, EC 1.1.1.3). Catalysed by homoserine dehydrogenase: PQ455_14405. Alternatively: L-Homoserine + NADP+ <=> L-Aspartate 4-semialdehyde + NADPH + H+ (R01775, EC 1.1.1.3). Catalysed by homoserine dehydrogenase: PQ455_14405.
Step 4: L-Homoserine <=> O-Phospho-L-homoserine. ATP + L-Homoserine <=> ADP + O-Phospho-L-homoserine (R01771, EC 2.7.1.39). Catalysed by homoserine kinase type II: thrB (PQ455_09345).
Step 5: O-Phospho-L-homoserine <=> L-Threonine. O-Phospho-L-homoserine + H2O <=> L-Threonine + Orthophosphate (R01466, EC 4.2.3.1). Catalysed by threonine synthase: PQ455_09440, thrC (PQ455_15420).

## Lycopene biosynthesis, geranylgeranyl-PP => lycopene (module M00097, complete in this genome)
Step 1: Geranylgeranyl diphosphate <=> Prephytoene diphosphate. 2 Geranylgeranyl diphosphate <=> Diphosphate + Prephytoene diphosphate (R02065, EC 2.5.1.32). Catalysed by 15-cis-phytoene synthase: PQ455_16885.
Step 2: Prephytoene diphosphate <=> 15-cis-Phytoene. Prephytoene diphosphate <=> Diphosphate + 15-cis-Phytoene (R04218, EC 2.5.1.32). Catalysed by 15-cis-phytoene synthase: PQ455_16885.
Step 3: 15-cis-Phytoene <=> 15,9'-dicis-Phytofluene. Reaction R09653. No gene is listed for this step.
Step 4: 15,9'-dicis-Phytofluene <=> 9,15,9'-tricis-zeta-Carotene. Reaction R09654. No gene is listed for this step.
Step 5: 9,15,9'-tricis-zeta-Carotene <=> 9,9'-dicis-zeta-Carotene. Reaction R09655. No gene is listed for this step.
Step 6: 9,9'-dicis-zeta-Carotene <=> 7,9,9'-tricis-Neurosporene. Reaction R09656. No gene is listed for this step.
Step 7: 7,9,9'-tricis-Neurosporene <=> 7,9,7',9'-tetracis-Lycopene. Reaction R09658. No gene is listed for this step.
Step 8: 7,9,7',9'-tetracis-Lycopene <=> Lycopene. Reaction R07512. No gene is listed for this step.
Step 9: From the product of step 2: 15-cis-Phytoene <=> all-trans-Phytofluene. 15-cis-Phytoene + Acceptor <=> all-trans-Phytofluene + Reduced acceptor (R09692, EC 1.3.99.28, 1.3.99.29, 1.3.99.31). Catalysed by phytoene desaturase: PQ455_16875.
Step 10: all-trans-Phytofluene <=> all-trans-zeta-Carotene. all-trans-Phytofluene + Acceptor <=> all-trans-zeta-Carotene + Reduced acceptor (R04787, EC 1.3.99.28, 1.3.99.29, 1.3.99.31). Catalysed by phytoene desaturase: PQ455_16875.
Step 11: all-trans-zeta-Carotene <=> all-trans-Neurosporene. all-trans-zeta-Carotene + Reduced acceptor + Oxygen <=> all-trans-Neurosporene + 2 H2O + Acceptor (R04798, EC 1.3.99.26, 1.3.99.28, 1.3.99.31). Catalysed by phytoene desaturase: PQ455_16875.
Step 12: all-trans-Neurosporene <=> Lycopene. all-trans-Neurosporene + Reduced acceptor + Oxygen <=> Lycopene + Acceptor + 2 H2O (R04800, EC 1.3.99.26, 1.3.99.31). Catalysed by phytoene desaturase: PQ455_16875.

## Trehalose biosynthesis, D-glucose-1P => trehalose (module M00565, complete in this genome)
Step 1: D-Glucose 1-phosphate <=> ADP-glucose. ATP + D-Glucose 1-phosphate <=> Diphosphate + ADP-glucose (R00948, EC 2.7.7.27). Catalysed by glucose-1-phosphate adenylyltransferase: glgC (PQ455_03500).
Step 2: ADP-glucose <=> Amylose. ADP-glucose + Amylose <=> ADP + Amylose (R02421, EC 2.4.1.21). Catalysed by starch synthase: glgA (PQ455_03505).
Step 3: Amylose <=> Starch (R02110, EC 2.4.1.18). Catalysed by 1,4-alpha-glucan branching enzyme: glgB (PQ455_03495).
Step 4: Starch <=> Maltodextrin. Starch + n H2O <=> (n+1) Maltodextrin (R11261, EC 3.2.1.68). Catalysed by isoamylase: glgX (PQ455_03490).
Step 5: Maltodextrin <=> 1-alpha-D-[(1->4)-alpha-D-Glucosyl](n-1)-alpha-D-glucopyranoside (R01824, EC 5.4.99.15). Catalysed by (1->4)-alpha-D-glucan 1-alpha-D-glucosylmutase: treY (PQ455_03475).
Step 6: 1-alpha-D-[(1->4)-alpha-D-Glucosyl](n-1)-alpha-D-glucopyranoside <=> alpha,alpha-Trehalose. 1-alpha-D-[(1->4)-alpha-D-Glucosyl](n-1)-alpha-D-glucopyranoside + H2O <=> alpha,alpha-Trehalose + Maltodextrin (R11256, EC 3.2.1.141). Catalysed by maltooligosyltrehalose trehalohydrolase: treZ (PQ455_03485).

## Pyrimidine deoxyribonucleotide biosynthesis, UDP => dTTP (module M00938, complete in this genome)
Step 1: UDP <=> dUDP. Reaction R02018 (PQ455_07965, PQ455_07945), as in step 7 of module M00053.
Step 2: dUDP <=> dUTP. Reaction R02331 (ndk), as in step 8 of module M00053.
Step 3: dUTP <=> dUMP. dUTP + H2O <=> dUMP + Diphosphate (R02100, EC 3.6.1.23). Catalysed by dUTP diphosphatase: dut (PQ455_09775).
Step 4: dUMP <=> dTMP. dUMP + 5,10-Methylenetetrahydrofolate <=> Dihydrofolate + dTMP (R02101, EC 2.1.1.45). Catalysed by thymidylate synthase: PQ455_02075.
Step 5: dTMP <=> dTDP. ATP + dTMP <=> ADP + dTDP (R02094, EC 2.7.4.9). Catalysed by dTMP kinase: tmk (PQ455_07240).
Step 6: dTDP <=> dTTP. ATP + dTDP <=> ADP + dTTP (R02093, EC 2.7.4.6). Catalysed by nucleoside-diphosphate kinase: ndk.

## Adenine ribonucleotide degradation, AMP => Urate (module M00958, complete in this genome)
Step 1: AMP <=> IMP. Reaction R00181. No gene is listed for this step.
Step 2: IMP <=> Inosine. IMP + H2O <=> Inosine + Orthophosphate (R01126, EC 3.1.3.5). Catalysed by 5'-nucleotidase: PQ455_03235; 5'/3'-nucleotidase: surE (PQ455_03020).
Step 3: From the substrate of step 1: AMP <=> Adenosine. AMP + H2O <=> Adenosine + Orthophosphate (R00183, EC 3.1.3.5). Catalysed by 5'-nucleotidase: PQ455_03235; 5'/3'-nucleotidase: surE.
Step 4: Adenosine <=> Inosine. Adenosine + H2O <=> Inosine + Ammonia (R01560, EC 3.5.4.4). Catalysed by purine-nucleoside/S-methyl-5'-thioadenosine phosphorylase / adenosine deaminase: pgeF (PQ455_04005).
Step 5: Inosine <=> Hypoxanthine. Inosine + Orthophosphate <=> Hypoxanthine + alpha-D-Ribose 1-phosphate (R01863, EC 2.4.2.1). Catalysed by purine-nucleoside/S-methyl-5'-thioadenosine phosphorylase / adenosine deaminase: pgeF.
Step 6: Hypoxanthine <=> Xanthine. Hypoxanthine + NAD+ + H2O <=> Xanthine + NADH + H+ (R01768, EC 1.17.1.4). Catalysed by xanthine dehydrogenase YagR molybdenum-binding subunit: PQ455_00795, PQ455_03190, PQ455_05330, PQ455_19270; xanthine dehydrogenase YagS FAD-binding subunit: PQ455_00800, PQ455_03195, PQ455_05325, PQ455_19265; xanthine dehydrogenase small subunit: xdhA (PQ455_00370); xanthine dehydrogenase large subunit: xdhB (PQ455_00365); xanthine dehydrogenase YagT iron-sulfur-binding subunit: PQ455_00805, paoA (PQ455_03200), PQ455_05320, PQ455_19260.
Step 7: Xanthine <=> Urate. Xanthine + NAD+ + H2O <=> Urate + NADH + H+ (R02103, EC 1.17.1.4). Catalysed by xanthine dehydrogenase YagR molybdenum-binding subunit: PQ455_00795, PQ455_03190, PQ455_05330, PQ455_19270; xanthine dehydrogenase YagS FAD-binding subunit: PQ455_00800, PQ455_03195, PQ455_05325, PQ455_19265; xanthine dehydrogenase small subunit: xdhA; xanthine dehydrogenase large subunit: xdhB; xanthine dehydrogenase YagT iron-sulfur-binding subunit: PQ455_00805, paoA, PQ455_05320, PQ455_19260.

## Guanine ribonucleotide biosynthesis, IMP => GDP,GTP (module M00050, complete in this genome)
Step 1: IMP <=> Xanthosine 5'-phosphate. IMP + NAD+ + H2O <=> Xanthosine 5'-phosphate + NADH + H+ (R01130, EC 1.1.1.205). Catalysed by IMP dehydrogenase: guaB (PQ455_08395).
Step 2: Xanthosine 5'-phosphate <=> GMP. ATP + Xanthosine 5'-phosphate + Ammonia <=> AMP + Diphosphate + GMP (R01230, EC 6.3.5.2). Catalysed by GMP synthase (glutamine-hydrolysing): PQ455_09900, guaA (PQ455_14060). Alternatively: ATP + Xanthosine 5'-phosphate + L-Glutamine + H2O <=> AMP + Diphosphate + GMP + L-Glutamate (R01231, EC 6.3.5.2). Catalysed by GMP synthase (glutamine-hydrolysing): PQ455_09900, guaA.
Step 3: GMP <=> GDP. ATP + GMP <=> ADP + GDP (R00332, EC 2.7.4.8). Catalysed by guanylate kinase: gmk (PQ455_02300).
Step 4: GDP <=> GTP. ATP + GDP <=> ADP + GTP (R00330, EC 2.7.4.6). Catalysed by nucleoside-diphosphate kinase: ndk.

## Pyrimidine ribonucleotide biosynthesis, UMP => UDP/UTP,CDP/CTP (module M00052, complete in this genome)
Step 1: UMP <=> UDP. ATP + UMP <=> ADP + UDP (R00158, EC 2.7.4.22). Catalysed by uridylate kinase: pyrH (PQ455_07640).
Step 2: UDP <=> UTP. ATP + UDP <=> ADP + UTP (R00156, EC 2.7.4.6). Catalysed by nucleoside-diphosphate kinase: ndk.
